Dioxin degradation in Geobacter sulfurreducens (strain ATCC 51573 / DSM 12127 / PCA)
Subsystem of Path2Models BMID000000140562, a genome-scale metabolic model of Geobacter sulfurreducens (strain ATCC 51573 / DSM 12127 / PCA). It holds 2 reactions and 3 genes.
The model assigns no subsystems; reactions are grouped by the KEGG pathway of their KEGG reaction, so a group may be only a fragment of its pathway. Arrows are two-way because the pipeline did not curate directions.

- H(+) + NADH(2-) + acetyl-CoA(4-) <-> CoA + acetaldehyde + NAD(+) in the intracellular. acetaldehyde:NAD+ oxidoreductase (CoA-acetylating) (EC 1.2.1.10), encoded by MetaCyc_GH27_827_MONOMER or MetaCyc_GH27_1115_MONOMER.
- (3E)-2-oxohex-3-enedioate <-> (3E)-2-oxohex-3-enedioate in the intracellular. R03966 (EC 5.3.2.-, 5.3.2.6), encoded by GSU1550.